One subsystem of CAG-269_sp904419495 (ParkinsonLab/Chicken_microbiome), a genome-scale metabolic model of an organism or community that the file does not name: 6 reactions and 1 gene.

1. 4-hydroxybenzaldehyde:NAD+ oxidoreductase, EC 1.2.1.28
   H2O + NAD + p-Hydroxybenzaldehyde <=> 2 H+ + NADH + 4-Hydroxybenzoate  (cytosol)
   Genes: k141_285_1453_29

2. Benzaldehyde:NAD+ oxidoreductase, EC 1.2.1.28
   H2O + NAD + Benzaldehyde <=> 2 H+ + NADH + Benzoate  (cytosol)
   Genes: k141_285_1453_29

3. p-Methylbenzaldehyde:NADP+ oxidoreductase, EC 1.2.1.28
   H2O + NADP + p-Tolualdehyde <=> 2 H+ + NADPH + Toluate  (cytosol)
   Genes: k141_285_1453_29

4. rxn03934, EC 1.2.1.28
   H2O + NADP + o-Tolualdehyde <=> 2 H+ + NADPH + o-Toluate  (cytosol)
   Genes: k141_285_1453_29

5. rxn03935, EC 1.2.1.28
   H2O + NADP + m-Tolualdehyde <=> 2 H+ + NADPH + m-toluate  (cytosol)
   Genes: k141_285_1453_29

6. 3-hydroxybenzaldehyde:NAD+ oxidoreductase, EC 1.2.1.28
   H2O + NAD + 3-Hydroxybenzaldehyde <=> 2 H+ + NADH + 3-Hydroxybenzoate  (cytosol)
   Genes: k141_285_1453_29

Subsystem: 1,4-dimethylbenzene degradation to 4-methylbenzoate